Path2Models BMID000000141507: Limonene and pinene degradation
Organism: Sulfolobus islandicus (strain M.16.4 / Kamchatka #3)
1 reaction and 1 gene.
The model assigns no subsystems; reactions are grouped by the KEGG pathway of their KEGG reaction, so a group may be only a fragment of its pathway. Arrows are two-way because the pipeline did not curate directions.

1. Aldehyde:NAD+ oxidoreductase, EC 1.2.1.3
   H2O + perillyl aldehyde + NAD(+) <=> 2 H(+) + NADH(2-) + perillate  (intracellular)
   Genes: aldhT